One subsystem of PlantCoreMetabolism v2.0.0 (cropsinsilico/tissue-specific-FBA-models), a genome-scale metabolic model of an organism or community that the file does not name: 16 reactions.

- FRUCTOSE-16-DIPHOSPHATE <-> DIHYDROXY-ACETONE-PHOSPHATE + Glyceraldehyde3-phosphate in the plastid. F16ALDOLASE-RXN:Fructose-bisphosphate aldolase (EC 4.1.2.13), no gene assigned.
- Glyceraldehyde3-phosphate <-> DIHYDROXY-ACETONE-PHOSPHATE in the plastid. TRIOSEPISOMERIZATION-RXN:Triosephosphate isomerase (EC 5.3.1.1), no gene assigned.
- Glyceraldehyde3-phosphate + D-SEDOHEPTULOSE-7-P <-> RIBOSE_5P + XYLULOSE-5-PHOSPHATE in the plastid. 1TRANSKETO-RXN:Transketolase (EC 2.2.1.1), no gene assigned.
- RIBOSE_5P <-> RIBULOSE-5P in the plastid. RIB5PISOM-RXN:Ribose 5-phosphate epimerase (EC 5.3.1.6), no gene assigned.
- RIBULOSE-5P <-> XYLULOSE-5-PHOSPHATE in the plastid. RIBULP3EPIM-RXN:ribulose phosphate 3-epimerase (EC 5.1.3.1), no gene assigned.
- ERYTHROSE-4P + XYLULOSE-5-PHOSPHATE <-> FRUCTOSE-6P + Glyceraldehyde3-phosphate in the plastid. 2TRANSKETO-RXN:Transketolase (EC 2.2.1.1), no gene assigned.
- Glyceraldehyde3-phosphate + D-SEDOHEPTULOSE-7-P <-> ERYTHROSE-4P + FRUCTOSE-6P in the plastid. TRANSALDOL-RXN:Transaldolase (EC 2.2.1.2), no gene assigned.
- NAD + Glyceraldehyde3-phosphate + Pi <-> 1,3-Bisphospho-D-glycerate + NADH + H+ in the plastid. GAPOXNPHOSPHN-RXN:Glyceraldehyde 3-phosphate dehydrogenase (phosphorylating) (EC 1.2.1.12), no gene assigned.
- 0.1 H+ + 0.1 aATP + 3-Phosphoglycerate + 0.9 ATP <-> 1,3-Bisphospho-D-glycerate + 0.2 aADP + 0.8 ADP in the plastid. PHOSGLYPHOS-RXN:Phosphoglycerate kinase (EC 2.7.2.3), no gene assigned.
- FRUCTOSE-16-DIPHOSPHATE <-> Glyceraldehyde3-phosphate + DIHYDROXY-ACETONE-PHOSPHATE in the cytoplasm. F16ALDOLASE-RXN:Fructose-bisphosphate aldolase (EC 4.1.2.13), no gene assigned.
- Glyceraldehyde3-phosphate <-> DIHYDROXY-ACETONE-PHOSPHATE in the cytoplasm. TRIOSEPISOMERIZATION-RXN:Triosephosphate isomerase (EC 5.3.1.1), no gene assigned.
- Glyceraldehyde3-phosphate + 0.3 aPi + 0.7 Pi + NAD <-> 1.3 H+ + 1,3-Bisphospho-D-glycerate + NADH in the cytoplasm. GAPOXNPHOSPHN-RXN:Glyceraldehyde 3-phosphate dehydrogenase (phosphorylating) (EC 1.2.1.12), no gene assigned.
- 0.65 ATP + 0.35 aATP + 0.15 H+ + 3-Phosphoglycerate <-> 1,3-Bisphospho-D-glycerate + 0.5 ADP + 0.5 aADP in the cytoplasm. PHOSGLYPHOS-RXN:Phosphoglycerate kinase (EC 2.7.2.3), no gene assigned.
- RIBULOSE-5P <-> XYLULOSE-5-PHOSPHATE in the cytoplasm. RIBULP3EPIM-RXN:ribulose phosphate 3-epimerase (EC 5.1.3.1), no gene assigned.
- H2O + 0.3 H+ + FRUCTOSE-16-DIPHOSPHATE -> FRUCTOSE-6P + 0.7 Pi + 0.3 aPi in the cytoplasm. F16BDEPHOS-RXN:Fructose-bisphosphatase (EC 3.1.3.11), no gene assigned.
- H2O + FRUCTOSE-16-DIPHOSPHATE -> Pi + FRUCTOSE-6P in the plastid. F16BDEPHOS-RXN:Fructose-bisphosphatase (EC 3.1.3.11), no gene assigned.

Subsystem: formaldehydeassimilationIII(dihydroxyacetonecycle)